One subsystem of Lactobacillus paracasei strain DmW_181 (Tjmoutinho/Lactobacillus), a genome-scale metabolic model of Lacticaseibacillus paracasei: 6 reactions and 7 genes.
The model file names no subsystems; reactions are grouped by the subsystem or pathway that their identifiers have in BiGG, VMH, KEGG or MetaCyc, so a group may be only a fragment of its pathway.

1. 1D-myo-Inositol 1-phosphate phosphohydrolase, EC 3.1.3.25
   H2O + Inositol 1-phosphate => Phosphate + L-Inositol  (cytosol)
   Genes: 1597__SBML_DOTpSBML_DOT__peg_._949

2. ATP:1D-myo-inositol-1,3,4,6-tetrakisphosphate 5-phosphotransferase, EC 2.7.1.140
   ATP + Inositol 1,3,4,6-tetrakisphosphate <=> ADP + Inositol 1,3,4,5,6-pentakisphosphate  (cytosol)
   Genes: 1597__SBML_DOTpSBML_DOT__peg_._2346 or 1597__SBML_DOTpSBML_DOT__peg_._2502 or 1597__SBML_DOTpSBML_DOT__peg_._2829

3. 1D-myo-Inositol 4-phosphate phosphohydrolase, EC 3.1.3.25
   H2O + Inositol 4-phosphate => Phosphate + L-Inositol  (cytosol)
   Genes: 1597__SBML_DOTpSBML_DOT__peg_._949

4. 2,4,6/3,5-Pentahydroxycyclohexanone hydro-lyase, EC 4.2.1.44
   2-Inosose => H2O + DKDI  (cytosol)
   Genes: 1597__SBML_DOTpSBML_DOT__peg_._2607

5. 3D-(3,5/4)-Trihydroxycyclohexane-1,2-dione acylhydrolase (decyclizing), EC 3.7.1.-, 3.7.1.22
   H2O + DKDI => H+ + 5-Deoxy glucuronic acid  (cytosol)
   Genes: 1597__SBML_DOTpSBML_DOT__peg_._2604

6. 5-Deoxy-glucuranate isomerase, EC 5.3.1.-
   5-Deoxy glucuronic acid <=> DKH  (cytosol)
   Genes: 1597__SBML_DOTpSBML_DOT__peg_._2602

Genes: 1597__SBML_DOTpSBML_DOT__peg_._949, 1597__SBML_DOTpSBML_DOT__peg_._2346, 1597__SBML_DOTpSBML_DOT__peg_._2502, 1597__SBML_DOTpSBML_DOT__peg_._2829, 1597__SBML_DOTpSBML_DOT__peg_._2602, 1597__SBML_DOTpSBML_DOT__peg_._2607, 1597__SBML_DOTpSBML_DOT__peg_._2604

Subsystem: Inositol phosphate metabolism